Lactobacillus rhamnosus strain Pen (Tjmoutinho/Lactobacillus): Pentose phosphate pathway
Organism: Lacticaseibacillus rhamnosus
18 reactions and 26 genes.
The model file names no subsystems; reactions are grouped by the subsystem or pathway that their identifiers have in BiGG, VMH, KEGG or MetaCyc, so a group may be only a fragment of its pathway.

1. beta-D-Glucose:NAD+ 1-oxoreductase, EC 1.1.1.118, 1.1.1.47
   NAD + beta-D-Glucose <-> NADH + H+ + Gluconolactone  (cytosol)
   Genes: 47715_._277_._peg_._950 or 47715_._277_._peg_._950

2. beta-D-Glucose:NADP+ 1-oxoreductase, EC 1.1.1.119, 1.1.1.47
   NADP + beta-D-Glucose <-> NADPH + H+ + Gluconolactone  (cytosol)
   Genes: 47715_._277_._peg_._950 or 47715_._277_._peg_._950

3. ATP:D-ribose 5-phosphotransferase, EC 2.7.1.15
   ATP + D-Ribose <-> ADP + H+ + ribose-5-phosphate  (cytosol)
   Genes: 47715_._277_._peg_._2750

4. ATP:D-ribose-5-phosphate diphosphotransferase, EC 2.7.6.1
   ATP + ribose-5-phosphate <-> AMP + H+ + PRPP  (cytosol)
   Genes: 47715_._277_._peg_._209 or 47715_._277_._peg_._540

5. D-Ribose 1,5-phosphomutase, EC 5.4.2.2, 5.4.2.7
   Ribose 1-phosphate <-> ribose-5-phosphate  (cytosol)
   Genes: (47715_._277_._peg_._2816 or 47715_._277_._peg_._771) or 47715_._277_._peg_._2162

6. ATP:2-dehydro-3-deoxy-D-gluconate 6-phosphotransferase, EC 2.7.1.178, 2.7.1.45
   ATP + 2-keto-3-deoxygluconate <-> ADP + H+ + 2-Keto-3-deoxy-6-phosphogluconate  (cytosol)
   Genes: 47715_._277_._peg_._2483 or 47715_._277_._peg_._2759

7. 2-dehydro-3-deoxy-D-gluconate-6-phosphate D-glyceraldehyde-3-phosphate-lyase, EC 4.1.2.-, 4.1.2.14
   2-Keto-3-deoxy-6-phosphogluconate <-> Pyruvate + Glyceraldehyde3-phosphate  (cytosol)
   Genes: (47715_._277_._peg_._112 or 47715_._277_._peg_._120 or 47715_._277_._peg_._399 or 47715_._277_._peg_._400) and (47715_._277_._peg_._120 or 47715_._277_._peg_._400)

8. sedoheptulose-7-phosphate:D-glyceraldehyde-3-phosphate glyceronetransferase, EC 2.2.1.2
   Glyceraldehyde3-phosphate + Sedoheptulose7-phosphate <-> D-fructose-6-phosphate + D-Erythrose4-phosphate  (cytosol)
   Genes: 47715_._277_._peg_._373

9. 2-deoxy-D-ribose-5-phosphate acetaldehyde-lyase (D-glyceraldehyde-3-phosphate-forming), EC 4.1.2.4
   deoxyribose-5-phosphate <-> Acetaldehyde + Glyceraldehyde3-phosphate  (cytosol)
   Genes: 47715_._277_._peg_._163 or 47715_._277_._peg_._2817

10. ATP:(R)-glycerate 2-phosphotransferase, EC 2.7.1.-, 2.7.1.165, 2.7.1.31
   ATP + Glycerate <-> ADP + H+ + 2-Phospho-D-glycerate  (cytosol)
   Genes: 47715_._277_._peg_._2567

11. 2-Deoxy-D-ribose 1-phosphate 1,5-phosphomutase, EC 5.4.2.7
   deoxyribose-1-phosphate <-> deoxyribose-5-phosphate  (cytosol)
   Genes: 47715_._277_._peg_._2816 or 47715_._277_._peg_._771

12. Deoxyribokinase, EC 2.7.1.15
   ADP + H+ + deoxyribose-5-phosphate <-> ATP + Thyminose  (cytosol)
   Genes: 47715_._277_._peg_._2750

13. ATP:D-Gluconate 6-phosphotransferase, EC 2.7.1.12
   ATP + GLCN <-> ADP + H+ + 6-Phospho-D-gluconate  (cytosol)
   Genes: 47715_._277_._peg_._2852 or 47715_._277_._peg_._2852

14. 6-Phospho-D-gluconate:NADP+ 2-oxidoreductase (decarboxylating), EC 1.1.1.351, 1.1.1.44
   NADP + 6-Phospho-D-gluconate -> NADPH + CO2 + D-Ribulose5-phosphate  (cytosol)
   Genes: 47715_._277_._peg_._1444 or 47715_._277_._peg_._2853

15. D-Ribulose-5-phosphate 3-epimerase, EC 5.1.3.1
   D-Ribulose5-phosphate <-> D-Xylulose5-phosphate  (cytosol)
   Genes: 47715_._277_._peg_._1505 or (47715_._277_._peg_._1111 or 47715_._277_._peg_._74)

16. D-Xylulose 5-phosphate D-glyceraldehyde-3-phosphate-lyase (adding phosphate; acetyl-phosphate-forming), EC 4.1.2.22, 4.1.2.9
   Phosphate + D-Xylulose5-phosphate -> H2O + Glyceraldehyde3-phosphate + Acetylphosphate  (cytosol)
   Genes: 47715_._277_._peg_._2924

17. beta-D-Glucose-6-phosphate:NADP+ 1-oxoreductase, EC 1.1.1.49
   NADP + beta-D-Glucose 6-phosphate <-> NADPH + H+ + 6-phospho-D-glucono-1-5-lactone  (cytosol)
   Genes: 47715_._277_._peg_._2404

18. 6-Phospho-D-glucono-1,5-lactone lactonohydrolase, EC 3.1.1.31
   H2O + 6-phospho-D-glucono-1-5-lactone -> H+ + 6-Phospho-D-gluconate  (cytosol)
   Genes: 47715_._277_._peg_._2245